Cardiolipin Biosynthesis CL(i-13:0/i-19:0/18:2(9Z,11Z)/i-15:0) (SMP0059187, PW060126)

Organism: Homo sapiens
Category: Disease

Description
Cardiolipin (CL) is an important component of the inner mitochondrial membrane where it constitutes about 20% of the total lipid composition. It is essential for the optimal function of numerous enzymes that are involved in mitochondrial energy metabolism. (Wikipedia) Cardiolipin biosynthesis occurs mainly in the mitochondria, but there also exists an alternative synthesis route for CDP-diacylglycerol that takes place in the endoplasmic reticulum. This second route may supplement this pathway. All membrane-localized enzymes are coloured dark green in the image. First, dihydroxyacetone phosphate (or glycerone phosphate) from glycolysis is used by the cytosolic enzyme glycerol-3-phosphate dehydrogenase [NAD(+)] to synthesize sn-glycerol 3-phosphate. Second, the mitochondrial outer membrane enzyme glycerol-3-phosphate acyltransferase esterifies an acyl-group to the sn-1 position of sn-glycerol 3-phosphate to form 1-acyl-sn-glycerol 3-phosphate (lysophosphatidic acid or LPA). Third, the enzyme 1-acyl-sn-glycerol-3-phosphate acyltransferase converts LPA into phosphatidic acid (PA or 1,2-diacyl-sn-glycerol 3-phosphate) by esterifying an acyl-group to the sn-2 position of the glycerol backbone. PA is then transferred to the inner mitochondrial membrane to continue cardiolipin synthesis. Fourth, magnesium-dependent phosphatidate cytidylyltransferase catalyzes the conversion of PA into CDP-diacylglycerol. Fifth, CDP-diacylglycerol--glycerol-3-phosphate 3-phosphatidyltransferase synthesizes phosphatidylglycerophosphate (PGP). Sixth, phosphatidylglycerophosphatase and protein-tyrosine phosphatase dephosphorylates PGP to form phosphatidylglycerol (PG). Last, cardiolipin synthase catalyzes the synthesis of cardiolipin by transferring a phosphatidyl group from a second CDP-diacylglycerol to PG. It requires a divalent metal cation cofactor. Newly synthesized cardiolipins undergo remodeling, a process carried out by the enzyme tafazzin. A mutated tafazzin gene disrupts this post-synthetic remodeling and causes Barth syndrome (BTHS), an X-linked human disease (PMID: 16973164). BTHS patients seem to lack acyl specificity and consequently, many potential cardiolipin species can exist (PMID: 16226238).

Reactions
1. NADH + Dihydroxyacetone phosphate + Hydrogen Ion => NAD + Glycerol 3-phosphate; enzyme: Glycerol-3-phosphate dehydrogenase [NAD(+)], cytoplasmic (GPD1)
2. Isotridecanoyl-CoA + Glycerol 3-phosphate => Coenzyme A + LPA(i-13:0/0:0); enzyme: Glycerol-3-phosphate acyltransferase 1, mitochondrial (GPAM)
3. LPA(i-13:0/0:0) + Isononadecanoyl-CoA => Coenzyme A + PA(i-13:0/i-19:0); enzyme: 1-acyl-sn-glycerol-3-phosphate acyltransferase epsilon (AGPAT5)
4. Cytidine triphosphate + PA(i-13:0/i-19:0) => CDP-DG(i-13:0/i-19:0) + Pyrophosphate; enzyme: Phosphatidate cytidylyltransferase 2 (CDS2); EC 2.7.7.41
5. CDP-DG(i-13:0/i-19:0) + Glycerol 3-phosphate => PGP(i-13:0/i-19:0) + Cytidine monophosphate; enzyme: CDP-diacylglycerol--glycerol-3-phosphate 3-phosphatidyltransferase, mitochondrial (PGS1); EC 2.7.8.5
6. PGP(i-13:0/i-19:0) + Water => PG(i-13:0/i-19:0) + Phosphate; enzyme: Phosphatidylglycerophosphatase and protein-tyrosine phosphatase 1 (PTPMT1)
7. PG(i-13:0/i-19:0) + CDP-DG(18:2(9Z,11Z)/i-15:0) => CL(i-13:0/i-19:0/18:2(9Z,11Z)/i-15:0) + Cytidine monophosphate; enzyme: Cardiolipin synthase (CRLS1)

Linked pathways
Glycolysis via Dihydroxyacetone phosphate

Proteins
Phosphatidate cytidylyltransferase 2 (CDS2, O95674); Cardiolipin synthase (CRLS1, Q9UJA2); CDP-diacylglycerol--glycerol-3-phosphate 3-phosphatidyltransferase, mitochondrial (PGS1, Q32NB8); Glycerol-3-phosphate acyltransferase 1, mitochondrial (GPAM, Q9HCL2); Glycerol-3-phosphate dehydrogenase [NAD(+)], cytoplasmic (GPD1, P21695); Phosphatidylglycerophosphatase and protein-tyrosine phosphatase 1 (PTPMT1, Q8WUK0); 1-acyl-sn-glycerol-3-phosphate acyltransferase epsilon (AGPAT5, Q9NUQ2)

Metabolites
CDP-DG(18:2(9Z,11Z)/i-15:0); CDP-DG(i-13:0/i-19:0); CL(i-13:0/i-19:0/18:2(9Z,11Z)/i-15:0); Coenzyme A; Cytidine monophosphate; Cytidine triphosphate; Dihydroxyacetone phosphate; Glycerol 3-phosphate; Hydrogen Ion; Isononadecanoyl-CoA; Isotridecanoyl-CoA; LPA(i-13:0/0:0); NAD; NADH; PA(i-13:0/i-19:0); PG(i-13:0/i-19:0); PGP(i-13:0/i-19:0); Phosphate; Pyrophosphate; Water

References
PMID 16678169, PMID 21173190, PMID 22409430, PMID 18238778, PMID 16460752, PMID 24549054, PMID 7772607, PMID 14702039, PMID 17974005